Tyrosine metabolism in Ochrobactrum anthropi ATCC 49188
Subsystem of AGORA2 Ochrobactrum anthropi ATCC 49188, a genome-scale metabolic model of Ochrobactrum anthropi ATCC 49188, version 2.01. It holds 8 reactions and 19 genes.
Reactions are grouped by the subsystem they have in other AGORA2 strains.

- 3,4-Dihydroxymandelaldehyde + H+ + NADH <-> 3,4-Dihydroxyphenylethyleneglycol + NAD+ in the cytoplasm. 3, 4-Dihydroxyphenylethyleneglycol:NAD+ Oxidoreductase (EC 1.1.1.1), encoded by g.1468.peg.3879 or g.1468.peg.1889 or g.1468.peg.2300 or g.1468.peg.4507 or g.1468.peg.2014 or g.1468.peg.3294. Rhea 31150; KEGG R04880; MetaNetX MNXR94833.
- L-Arogenate + NAD+ <-> CO2 + NADH + L-tyrosine in the cytoplasm. Arogenate dehydrogenase (NAD+) (EC 1.3.1.43), encoded by 439375.7.1040_23.peg or 439375.7.4115_24.peg. MetaNetX MNXR7251.
- H2O + L-tyrosine -> Ammonium + Phenol + Pyruvate in the cytoplasm. L tyrosine phenol lyase deaminating pyruvate forming (EC 4.1.99.19), no gene assigned. MetaNetX MNXR93683.
- 2-Oxoglutarate + L-tyrosine <-> 3-(4-hydroxyphenyl)pyruvate + L-glutamate in the cytoplasm. Tyrosine Transaminase (EC 2.6.1.1, 2.6.1.5, 2.6.1.57, 2.6.1.9), encoded by 439375.7.1041_17_20.peg or 439375.7.1041_17_20.peg or 439375.7.1763_21.peg or 439375.7.2016_21.peg or 439375.7.2792_17_20.peg or 439375.7.2792_17_20.peg or 439375.7.4201_21.peg or 439375.7.437_21.peg or 439375.7.816_21.peg. KEGG R00734; MetaNetX MNXR105000.
- 3-(4-hydroxyphenyl)pyruvate + O2 -> CO2 + homogentisate in the cytoplasm. 4-Hydroxyphenylpyruvate:Oxygen Oxidoreductase (EC 1.13.11.27), encoded by g.1468.peg.4979 or g.1468.peg.4979. Rhea 16192; KEGG R02521; MetaNetX MNXR94843.
- NAD+ + Prephenate -> 3-(4-hydroxyphenyl)pyruvate + CO2 + NADH in the cytoplasm. prephenate dehydrogenase (EC 1.3.1.12), encoded by 439375.7.1040_23.peg or 439375.7.4115_24.peg. MetaNetX MNXR4402.
- NADP+ + Prephenate -> 3-(4-hydroxyphenyl)pyruvate + CO2 + NADPH in the cytoplasm. PrephenateNADP+ oxidoreductase(decarboxylating) (EC 1.3.1.13), encoded by g.1468.peg.511 or g.1468.peg.3900. MetaNetX MNXR4403.
- S-Adenosyl-L-methionine + Tyramine -> N-methyltyraminium + S-Adenosyl-L-homocysteine + H+ in the cytoplasm. Catechol O-Methyltransferase (EC 2.1.1.6), encoded by g.1468.peg.1024. MetaNetX MNXR7608.

Genes: g.1468.peg.3879, g.1468.peg.1889, g.1468.peg.2300, g.1468.peg.4507, g.1468.peg.2014, g.1468.peg.3294, g.1468.peg.4979, 439375.7.1040_23.peg, 439375.7.4115_24.peg, g.1468.peg.511, g.1468.peg.3900, g.1468.peg.1024, 439375.7.1041_17_20.peg, 439375.7.1763_21.peg, 439375.7.2016_21.peg, 439375.7.2792_17_20.peg, 439375.7.4201_21.peg, 439375.7.437_21.peg, 439375.7.816_21.peg